Pathway: Biosynthesis of cofactors - Actinopolyspora erythraea
KEGG pathway aey01240
Organism: Actinopolyspora erythraea (Prokaryotes > Bacteria > Actinomycetota > Actinopolyspora)
The steps and any description are KEGG's general ones. This genome's genes are matched to them by orthology.
Only part of this genome's gene assignments is listed here.
Class: Pathway map

[Riboflavin biosynthesis, plants and bacteria, GTP => riboflavin/FMN/FAD (module M00125, complete in this genome)]
(1) GTP => 2,5-Diamino-6-(5-phospho-D-ribosylamino)pyrimidin-4(3H)-one. GTP + 4 H2O <=> Formate + 2,5-Diamino-6-(5-phospho-D-ribosylamino)pyrimidin-4(3H)-one + 2 Orthophosphate (R00425, EC 3.5.4.25). Catalysed by 3,4-dihydroxy 2-butanone 4-phosphate synthase / GTP cyclohydrolase II: CDG81_14900.
(2) 2,5-Diamino-6-(5-phospho-D-ribosylamino)pyrimidin-4(3H)-one => 5-Amino-6-(5'-phosphoribosylamino)uracil. 2,5-Diamino-6-(5-phospho-D-ribosylamino)pyrimidin-4(3H)-one + H2O <=> 5-Amino-6-(5'-phosphoribosylamino)uracil + Ammonia (R03459, EC 3.5.4.26). Catalysed by diaminohydroxyphosphoribosylaminopyrimidine deaminase / 5-amino-6-(5-phosphoribosylamino)uracil reductase: ribD (CDG81_14910), ribD (CDG81_22360).
(3) 5-Amino-6-(5'-phosphoribosylamino)uracil => 5-Amino-6-(5'-phospho-D-ribitylamino)uracil. 5-Amino-6-(5'-phospho-D-ribitylamino)uracil + NADP+ <=> 5-Amino-6-(5'-phosphoribosylamino)uracil + NADPH + H+ (R03458, EC 1.1.1.193). Catalysed by diaminohydroxyphosphoribosylaminopyrimidine deaminase / 5-amino-6-(5-phosphoribosylamino)uracil reductase: ribD.
(4) 5-Amino-6-(5'-phospho-D-ribitylamino)uracil => 5-Amino-6-(1-D-ribitylamino)uracil. 5-Amino-6-(5'-phospho-D-ribitylamino)uracil + H2O <=> 5-Amino-6-(1-D-ribitylamino)uracil + Orthophosphate (R07280, EC 3.1.3.104). Catalysed by FMN hydrolase / 5-amino-6-(5-phospho-D-ribitylamino)uracil phosphatase: CDG81_00525.
(5) New starting compound: D-Ribulose 5-phosphate => L-3,4-Dihydroxybutan-2-one 4-phosphate. D-Ribulose 5-phosphate <=> L-3,4-Dihydroxybutan-2-one 4-phosphate + Formate (R07281, EC 4.1.99.12). Catalysed by 3,4-dihydroxy 2-butanone 4-phosphate synthase / GTP cyclohydrolase II: CDG81_14900.
(6) 5-Amino-6-(1-D-ribitylamino)uracil + L-3,4-Dihydroxybutan-2-one 4-phosphate => 6,7-Dimethyl-8-(D-ribityl)lumazine. Reaction R04457.
(7) 6,7-Dimethyl-8-(D-ribityl)lumazine => Riboflavin. Reaction R00066.
(8) Riboflavin => FMN. ATP + Riboflavin <=> ADP + FMN (R00549, EC 2.7.1.26). Catalysed by riboflavin kinase / FMN adenylyltransferase: ribF (CDG81_07650).
(9) FMN => FAD. ATP + FMN <=> Diphosphate + FAD (R00161, EC 2.7.7.2). Catalysed by riboflavin kinase / FMN adenylyltransferase: ribF.

[Lipoic acid biosynthesis, plants and bacteria, octanoyl-ACP => dihydrolipoyl-E2/H (module M00881, complete in this genome)]
(1) Octanoyl-[acp] => [Lipoyl-carrier protein E2]-N6-octanoyl-L-lysine. Reaction R12427.
(2) [Lipoyl-carrier protein E2]-N6-octanoyl-L-lysine => Enzyme N6-(dihydrolipoyl)lysine. [Lipoyl-carrier protein E2]-N6-octanoyl-L-lysine + [Fe-S] cluster scaffold protein carrying a [4Fe-4S]2+ cluster + 2 S-Adenosyl-L-methionine + 2 Reduced [2Fe-2S] ferredoxin + 8 H+ <=> Enzyme N6-(dihydrolipoyl)lysine + [Fe-S] cluster scaffold protein + 2 Hydrogen sulfide + 4 Fe2+ + 2 L-Methionine + 2 5'-Deoxyadenosine + 2 Oxidized [2Fe-2S] ferredoxin (R12423, EC 2.8.1.8). Catalysed by lipoyl synthase: lipA (CDG81_16390).
(3) From the substrate of step 1: Octanoyl-[acp] => [Glycine cleavage system H]-N6-octanoyl-L-lysine. Reaction R12428.
(4) [Glycine cleavage system H]-N6-octanoyl-L-lysine => Dihydrolipoylprotein. [Glycine cleavage system H]-N6-octanoyl-L-lysine + [Fe-S] cluster scaffold protein carrying a [4Fe-4S]2+ cluster + 2 S-Adenosyl-L-methionine + 2 Reduced [2Fe-2S] ferredoxin + 8 H+ <=> Dihydrolipoylprotein + [Fe-S] cluster scaffold protein + 2 Hydrogen sulfide + 4 Fe2+ + 2 L-Methionine + 2 5'-Deoxyadenosine + 2 Oxidized [2Fe-2S] ferredoxin (R12424, EC 2.8.1.8). Catalysed by lipoyl synthase: lipA.

[Pimeloyl-ACP biosynthesis, BioC-BioH pathway, malonyl-ACP => pimeloyl-ACP (module M00572, partly present)]
(1) Malonyl-[acyl-carrier protein] => Malonyl-[acp] methyl ester. Reaction R09543.
(2) Malonyl-[acp] methyl ester => 3-Ketoglutaryl-[acp] methyl ester. Malonyl-[acp] methyl ester + Malonyl-[acyl-carrier protein] <=> 3-Ketoglutaryl-[acp] methyl ester + CO2 + Acyl-carrier protein (R10115, EC 2.3.1.179). Catalysed by 3-oxoacyl-[acyl-carrier-protein] synthase II: CDG81_06440, CDG81_18305, CDG81_18315, CDG81_18345, CDG81_18375.
(3) 3-Ketoglutaryl-[acp] methyl ester => 3-Hydroxyglutaryl-[acp] methyl ester. 3-Ketoglutaryl-[acp] methyl ester + NADPH + H+ <=> 3-Hydroxyglutaryl-[acp] methyl ester + NADP+ (R10116, EC 1.1.1.100). Catalysed by 3-oxoacyl-[acyl-carrier protein] reductase: CDG81_08210, CDG81_13330, CDG81_18250, CDG81_22710, CDG81_22880.
(4) 3-Hydroxyglutaryl-[acp] methyl ester => Enoylglutaryl-[acp] methyl ester. 3-Hydroxyglutaryl-[acp] methyl ester <=> Enoylglutaryl-[acp] methyl ester + H2O (R10117, EC 4.2.1.59). Catalysed by 3-hydroxyacyl-[acyl-carrier-protein] dehydratase: CDG81_18325, CDG81_18330.
(5) Enoylglutaryl-[acp] methyl ester => Glutaryl-[acp] methyl ester. Reaction R10118.
(6) Glutaryl-[acp] methyl ester => 3-Ketopimeloyl-[acp] methyl ester. Glutaryl-[acp] methyl ester + Malonyl-[acyl-carrier protein] <=> 3-Ketopimeloyl-[acp] methyl ester + CO2 + Acyl-carrier protein (R10119, EC 2.3.1.179). Catalysed by 3-oxoacyl-[acyl-carrier-protein] synthase II: CDG81_06440, CDG81_18305, CDG81_18315, CDG81_18345, CDG81_18375.
(7) 3-Ketopimeloyl-[acp] methyl ester => 3-Hydroxypimeloyl-[acp] methyl ester. 3-Ketopimeloyl-[acp] methyl ester + NADPH + H+ <=> 3-Hydroxypimeloyl-[acp] methyl ester + NADP+ (R10120, EC 1.1.1.100). Catalysed by 3-oxoacyl-[acyl-carrier protein] reductase: CDG81_08210, CDG81_13330, CDG81_18250, CDG81_22710, CDG81_22880.
(8) 3-Hydroxypimeloyl-[acp] methyl ester => Enoylpimeloyl-[acp] methyl ester. 3-Hydroxypimeloyl-[acp] methyl ester <=> Enoylpimeloyl-[acp] methyl ester + H2O (R10121, EC 4.2.1.59). Catalysed by 3-hydroxyacyl-[acyl-carrier-protein] dehydratase: CDG81_18325, CDG81_18330.
(9) Enoylpimeloyl-[acp] methyl ester => Pimeloyl-[acyl-carrier protein] methyl ester. Reaction R10122.
(10) Pimeloyl-[acyl-carrier protein] methyl ester => Pimeloyl-[acyl-carrier protein]. Reaction R09725.

[Further reactions]
  Uroporphyrinogen III => Precorrin 2. 2 S-Adenosyl-L-methionine + Uroporphyrinogen III <=> 2 S-Adenosyl-L-homocysteine + Precorrin 2 (R03194, EC 2.1.1.107). Catalysed by uroporphyrin-III C-methyltransferase / precorrin-2 dehydrogenase / sirohydrochlorin ferrochelatase: cobA (CDG81_07510).
  Precorrin 2 => Sirohydrochlorin. Precorrin 2 + NAD+ <=> Sirohydrochlorin + NADH + H+ (R03947, EC 1.3.1.76). Catalysed by uroporphyrin-III C-methyltransferase / precorrin-2 dehydrogenase / sirohydrochlorin ferrochelatase: cobA.
  Cobalt-precorrin 4 => Cobalt-precorrin 5A. Cobalt-precorrin 4 + S-Adenosyl-L-methionine <=> Cobalt-precorrin 5A + S-Adenosyl-L-homocysteine (R05810, EC 2.1.1.271). Catalysed by precorrin-4/cobalt-precorrin-4 C11-methyltransferase: cobM (CDG81_07545).
  Cobalt-precorrin 5B => Cobalt-precorrin 6. Cobalt-precorrin 5B + S-Adenosyl-L-methionine <=> Cobalt-precorrin 6 + S-Adenosyl-L-homocysteine (R07773, EC 2.1.1.195). Catalysed by cobalt-precorrin-5B (C1)-methyltransferase: CDG81_07540.
  Cobalt-precorrin 8 <=> Cobyrinate (R05814, EC 5.4.99.60). Catalysed by precorrin-8X/cobalt-precorrin-8 methylmutase: cobH (CDG81_07525).
  Cobyrinate => Cob(II)yrinate a,c diamide. Cobyrinate + 2 L-Glutamine + 2 ATP + 2 H2O <=> Cob(II)yrinate a,c diamide + 2 L-Glutamate + 2 ADP + 2 Orthophosphate (R05815, EC 6.3.5.11). Catalysed by cobyrinic acid a,c-diamide synthase: CDG81_07480.
  Precorrin 3A => Precorrin 3B. Precorrin 3A + Oxygen + NADH + H+ <=> Precorrin 3B + NAD+ + H2O (R05217, EC 1.14.13.83). Catalysed by precorrin-3B synthase: cobG (CDG81_07520).
  Precorrin 4 => Precorrin 5. S-Adenosyl-L-methionine + Precorrin 4 <=> S-Adenosyl-L-homocysteine + Precorrin 5 (R05181, EC 2.1.1.133). Catalysed by precorrin-4/cobalt-precorrin-4 C11-methyltransferase: cobM.
  Precorrin 8X <=> Hydrogenobyrinate (R05177, EC 5.4.99.61). Catalysed by precorrin-8X/cobalt-precorrin-8 methylmutase: cobH.
  Hydrogenobyrinate => Hydrogenobyrinate a,c diamide. Hydrogenobyrinate + 2 L-Glutamine + 2 ATP + 2 H2O <=> Hydrogenobyrinate a,c diamide + 2 Orthophosphate + 2 L-Glutamate + 2 ADP (R05224, EC 6.3.5.9). Catalysed by cobyrinic acid a,c-diamide synthase: CDG81_07480.
  (S)-4-Amino-5-oxopentanoate => 5-Aminolevulinate. 5-Aminolevulinate <=> (S)-4-Amino-5-oxopentanoate (R02272, EC 5.4.3.8). Catalysed by glutamate-1-semialdehyde 2,1-aminomutase: CDG81_11710, hemL (CDG81_20840).
  Protoporphyrinogen IX => Protoporphyrin. Protoporphyrinogen IX + 3 Oxygen <=> Protoporphyrin + 3 Hydrogen peroxide (R03222, EC 1.3.3.4). Catalysed by protoporphyrinogen/coproporphyrinogen III oxidase: hemG (CDG81_15755).
  1-Deoxy-D-xylulose 5-phosphate + Iminoglycine + Thiocarboxy-[sulfur-carrier protein] => 2-[(2R,5Z)-2-Carboxy-4-methylthiazol-5(2H)-ylidene]ethyl phosphate. 1-Deoxy-D-xylulose 5-phosphate + Iminoglycine + Thiocarboxy-[sulfur-carrier protein] <=> 2-[(2R,5Z)-2-Carboxy-4-methylthiazol-5(2H)-ylidene]ethyl phosphate + Sulfur-carrier protein + 2 H2O (R10247, EC 2.8.1.10). Catalysed by thiazole synthase: thiG (CDG81_02285).
  4-Amino-2-methyl-5-(phosphooxymethyl)pyrimidine => 4-Amino-5-hydroxymethyl-2-methylpyrimidine diphosphate. ATP + 4-Amino-2-methyl-5-(phosphooxymethyl)pyrimidine <=> ADP + 4-Amino-5-hydroxymethyl-2-methylpyrimidine diphosphate (R04509, EC 2.7.4.7). Catalysed by hydroxymethylpyrimidine/phosphomethylpyrimidine kinase: thiD (CDG81_02310), thiD (CDG81_05500).
  Demethylmenaquinol => Menaquinol. Demethylmenaquinol + S-Adenosyl-L-methionine <=> Menaquinol + S-Adenosyl-L-homocysteine (R09736, EC 2.1.1.163). Catalysed by demethylmenaquinone methyltransferase / 2-methoxy-6-polyprenyl-1,4-benzoquinol methylase: CDG81_20490.
  2-Methoxy-6-all-trans-polyprenyl-1,4-benzoquinol => 5-Methoxy-2-methyl-3-(all-trans-polyprenyl)benzene-1,4-diol. S-Adenosyl-L-methionine + 2-Methoxy-6-all-trans-polyprenyl-1,4-benzoquinol <=> S-Adenosyl-L-homocysteine + 5-Methoxy-2-methyl-3-(all-trans-polyprenyl)benzene-1,4-diol (R09737, EC 2.1.1.201). Catalysed by demethylmenaquinone methyltransferase / 2-methoxy-6-polyprenyl-1,4-benzoquinol methylase: CDG81_20490.
  Cob(II)yrinate a,c diamide => Adenosyl cobyrinate a,c diamide. 2 ATP + 2 Cob(II)yrinate a,c diamide + [Reduced NADPH---hemoprotein reductase] <=> 2 Triphosphate + 2 Adenosyl cobyrinate a,c diamide + [Oxidized NADPH---hemoprotein reductase] (R12184, EC 2.5.1.17). Catalysed by cob(I)alamin adenosyltransferase: cobO (CDG81_07475).
  Adenosyl cobyrinate a,c diamide => Adenosyl cobyrinate hexaamide. Adenosyl cobyrinate a,c diamide + 4 L-Glutamine + 4 ATP + 4 H2O <=> Adenosyl cobyrinate hexaamide + 4 L-Glutamate + 4 Orthophosphate + 4 ADP (R05225, EC 6.3.5.10). Catalysed by adenosylcobyric acid synthase: CDG81_07335.
  Dimethylbenzimidazole => N1-(5-Phospho-alpha-D-ribosyl)-5,6-dimethylbenzimidazole. Nicotinate D-ribonucleotide + Dimethylbenzimidazole <=> Nicotinate + N1-(5-Phospho-alpha-D-ribosyl)-5,6-dimethylbenzimidazole + H+ (R04148, EC 2.4.2.21). Catalysed by nicotinate-nucleotide--dimethylbenzimidazole phosphoribosyltransferase: cobT (CDG81_16310).
  N1-(5-Phospho-alpha-D-ribosyl)-5,6-dimethylbenzimidazole => alpha-Ribazole. N1-(5-Phospho-alpha-D-ribosyl)-5,6-dimethylbenzimidazole + H2O <=> alpha-Ribazole + Orthophosphate (R04594, EC 3.1.3.73). Catalysed by ribonuclease H / adenosylcobalamin/alpha-ribazole phosphatase: CDG81_06615.
  Coproporphyrinogen III => Coproporphyrin III. Coproporphyrinogen III + 3 Oxygen <=> Coproporphyrin III + 3 Hydrogen peroxide (R04178, EC 1.3.3.15). Catalysed by protoporphyrinogen/coproporphyrinogen III oxidase: hemG.
  L-Tryptophan => L-Formylkynurenine. L-Tryptophan + Oxygen <=> L-Formylkynurenine (R00678, EC 1.13.11.11). Catalysed by tryptophan 2,3-dioxygenase: CDG81_11715.
  Glycine => Iminoglycine. Glycine + Oxygen <=> Iminoglycine + Hydrogen peroxide (R07463, EC 1.4.3.19). Catalysed by glycine oxidase: thiO (CDG81_02275).
  D-Fructose 6-phosphate => D-Mannose 6-phosphate. D-Mannose 6-phosphate <=> D-Fructose 6-phosphate (R00772, EC 5.3.1.8). Catalysed by mannose-6-phosphate isomerase: manA (CDG81_04260).
  D-Mannose 1-phosphate => GDP-mannose. GTP + D-Mannose 1-phosphate <=> Diphosphate + GDP-mannose (R00885, EC 2.7.7.13). Catalysed by mannose-1-phosphate guanylyltransferase: CDG81_04155.
  Sirohydrochlorin => Siroheme. Siroheme + 2 H+ <=> Fe2+ + Sirohydrochlorin (R02864, EC 4.99.1.4). Catalysed by uroporphyrin-III C-methyltransferase / precorrin-2 dehydrogenase / sirohydrochlorin ferrochelatase: cobA.
  7,8-Dihydroneopterin => 6-(Hydroxymethyl)-7,8-dihydropterin. 7,8-Dihydroneopterin <=> Glycolaldehyde + 6-(Hydroxymethyl)-7,8-dihydropterin (R03504, EC 4.1.2.25). Catalysed by 7,8-dihydroneopterin aldolase/epimerase/oxygenase: folB (CDG81_01570).
  6-(Hydroxymethyl)-7,8-dihydropterin => Dihydropteroate. 6-(Hydroxymethyl)-7,8-dihydropterin + 4-Aminobenzoate <=> Dihydropteroate + H2O (R03066, EC 2.5.1.15). Catalysed by dihydropteroate synthase: folP (CDG81_01565).
  6-Hydroxymethyl-7,8-dihydropterin diphosphate => Dihydropteroate. 6-Hydroxymethyl-7,8-dihydropterin diphosphate + 4-Aminobenzoate <=> Diphosphate + Dihydropteroate (R03067, EC 2.5.1.15). Catalysed by dihydropteroate synthase: folP.
  Pyridoxine phosphate => Pyridoxal phosphate. Pyridoxine phosphate + Oxygen <=> Hydrogen peroxide + Pyridoxal phosphate (R00278, EC 1.4.3.5). Catalysed by pyridoxamine 5'-phosphate oxidase: pdxH (CDG81_02865).
  3-Methyl-2-oxobutanoic acid => 2-Dehydropantoate. 5,10-Methylenetetrahydrofolate + 3-Methyl-2-oxobutanoic acid + H2O <=> Tetrahydrofolate + 2-Dehydropantoate (R01226, EC 2.1.2.11). Catalysed by 3-methyl-2-oxobutanoate hydroxymethyltransferase: panB (CDG81_06695).
  D-4'-Phosphopantothenate => (R)-4'-Phosphopantothenoyl-L-cysteine. CTP + D-4'-Phosphopantothenate + L-Cysteine <=> CMP + Diphosphate + (R)-4'-Phosphopantothenoyl-L-cysteine (R04231, EC 6.3.2.5). Catalysed by phosphopantothenoylcysteine decarboxylase / phosphopantothenate---cysteine ligase: coaBC (CDG81_14985).
  (R)-4'-Phosphopantothenoyl-L-cysteine => Pantetheine 4'-phosphate. (R)-4'-Phosphopantothenoyl-L-cysteine <=> Pantetheine 4'-phosphate + CO2 (R03269, EC 4.1.1.36). Catalysed by phosphopantothenoylcysteine decarboxylase / phosphopantothenate---cysteine ligase: coaBC.
  L-Glutamine => Carbamoyl phosphate. 2 ATP + L-Glutamine + HCO3- + H2O <=> 2 ADP + Orthophosphate + L-Glutamate + Carbamoyl phosphate (R00575, EC 6.3.5.5). Catalysed by carbamoyl-phosphate synthase large subunit: carB (CDG81_15010); carbamoyl-phosphate synthase small subunit: CDG81_15015.
  Orotidine 5'-phosphate => UMP. Orotidine 5'-phosphate <=> UMP + CO2 (R00965, EC 4.1.1.23). Catalysed by orotidine-5'-phosphate decarboxylase: pyrF (CDG81_15005).
  (2S)-2-Phospholactate => (2S)-Lactyl-2-diphospho-5'-guanosine. (2S)-2-Phospholactate + GTP <=> (2S)-Lactyl-2-diphospho-5'-guanosine + Diphosphate (R09397, EC 2.7.7.68). Catalysed by 2-phospho-L-lactate/phosphoenolpyruvate guanylyltransferase: cofC (CDG81_06975).
  (2S)-Lactyl-2-diphospho-5'-guanosine + 7,8-Didemethyl-8-hydroxy-5-deazariboflavin => Coenzyme F420-0. 7,8-Didemethyl-8-hydroxy-5-deazariboflavin + (2S)-Lactyl-2-diphospho-5'-guanosine <=> Coenzyme F420-0 + GMP (R09398, EC 2.7.8.28). Catalysed by LPPG:FO 2-phospho-L-lactate transferase: CDG81_04210.
  L-Valine <=> 3-Methyl-2-oxobutanoic acid. L-Valine + 2-Oxoglutarate <=> 3-Methyl-2-oxobutanoic acid + L-Glutamate (R01214, EC 2.6.1.42). Catalysed by branched-chain amino acid aminotransferase: CDG81_16330.
  (8S)-3',8-Cyclo-7,8-dihydroguanosine 5'-triphosphate => Precursor Z. (8S)-3',8-Cyclo-7,8-dihydroguanosine 5'-triphosphate + H2O <=> Precursor Z + Diphosphate (R11372, EC 4.6.1.17). Catalysed by cyclic pyranopterin monophosphate synthase: moaC (CDG81_02580).
  3-Aminopropanal => beta-Alanine. 3-Aminopropanal + NAD+ + H2O <=> beta-Alanine + NADH + H+ (R00904, EC 1.2.1.3). Catalysed by aldehyde dehydrogenase (NAD+): CDG81_18950.
  ADP => ATP. ATP + NDP <=> ADP + Nucleoside triphosphate (R00331, EC 2.7.4.6). Catalysed by nucleoside-diphosphate kinase: CDG81_05875.
  UDP <=> UTP. ATP + UDP <=> ADP + UTP (R00156, EC 2.7.4.6). Catalysed by nucleoside-diphosphate kinase: CDG81_05875.
  CTP <=> CDP. ATP + CDP <=> ADP + CTP (R00570, EC 2.7.4.6). Catalysed by nucleoside-diphosphate kinase: CDG81_05875.
  Dihydrolipoylprotein => Enzyme N6-(dihydrolipoyl)lysine. Dihydrolipoylprotein + Lipoyl-carrier protein E2 <=> Glycine cleavage system H + Enzyme N6-(dihydrolipoyl)lysine (R12432, EC 2.3.1.204). Catalysed by lipoyl-[GcvH]:protein N-lipoyltransferase: CDG81_12480.
  7,8-Dihydroneopterin 3'-triphosphate => 7,8-Dihydroneopterin. 7,8-Dihydroneopterin 3'-triphosphate + 3 H2O <=> 7,8-Dihydroneopterin + 3 Orthophosphate (R04620, EC 3.1.3.1). Catalysed by alkaline phosphatase D: CDG81_19490, CDG81_19495.
  Chorismate => 4-Amino-4-deoxychorismate. Chorismate + L-Glutamine <=> 4-Amino-4-deoxychorismate + L-Glutamate (R01716, EC 2.6.1.85). Catalysed by para-aminobenzoate synthetase component I: pabB (CDG81_03760).
  Phylloquinone => Phylloquinol. Phylloquinone + NADH + H+ <=> Phylloquinol + NAD+ (R03816, EC 1.6.5.2). Catalysed by NAD(P)H dehydrogenase (quinone): wrbA (CDG81_09340), wrbA (CDG81_20605).
  Heme => Heme O. Heme + H2O + trans,trans-Farnesyl diphosphate <=> Heme O + Diphosphate (R07411, EC 2.5.1.141). Catalysed by heme o synthase: CDG81_05545.
  GTP => 7,8-Dihydroneopterin 3'-triphosphate. GTP + H2O <=> 7,8-Dihydroneopterin 3'-triphosphate + Formate (R00424, EC 3.5.4.16). Catalysed by GTP cyclohydrolase IA: CDG81_12220.
  7,8-Dihydroneopterin 3'-triphosphate => 6-Pyruvoyltetrahydropterin. 7,8-Dihydroneopterin 3'-triphosphate <=> 6-Pyruvoyltetrahydropterin + Triphosphate (R04286, EC 4.2.3.12). Catalysed by 6-pyruvoyltetrahydropterin/6-carboxytetrahydropterin synthase: CDG81_12230.
  Menaquinone => Menaquinol. Menaquinone + H+ + NADH <=> Menaquinol + NAD+ (R02964, EC 1.6.5.2). Catalysed by NAD(P)H dehydrogenase (quinone): wrbA.
  Thiamine => 5-(2-Hydroxyethyl)-4-methylthiazole + 4-Amino-5-hydroxymethyl-2-methylpyrimidine. Thiamine + H2O <=> 4-Amino-5-hydroxymethyl-2-methylpyrimidine + 5-(2-Hydroxyethyl)-4-methylthiazole + H+ (R02133, EC 3.5.99.2). Catalysed by thiaminase (transcriptional activator TenA): CDG81_22220.
  4-Amino-5-hydroxymethyl-2-methylpyrimidine => 4-Amino-2-methyl-5-(phosphooxymethyl)pyrimidine. ATP + 4-Amino-5-hydroxymethyl-2-methylpyrimidine <=> ADP + 4-Amino-2-methyl-5-(phosphooxymethyl)pyrimidine (R03471, EC 2.7.1.49). Catalysed by hydroxymethylpyrimidine/phosphomethylpyrimidine kinase: thiD.
  Enzyme N6-(dihydrolipoyl)lysine <=> Enzyme N6-(lipoyl)lysine. Enzyme N6-(dihydrolipoyl)lysine + NAD+ <=> Enzyme N6-(lipoyl)lysine + NADH + H+ (R07618, EC 1.8.1.4). Catalysed by dihydrolipoyl dehydrogenase: lpdA (CDG81_08295), lpdA (CDG81_16350).
  Nicotinate => Nicotinate D-ribonucleotide. Nicotinate D-ribonucleotide + Diphosphate + ADP + Orthophosphate <=> Nicotinate + 5-Phospho-alpha-D-ribose 1-diphosphate + ATP + H2O + H+ (R01724, EC 6.3.4.21). Catalysed by nicotinate phosphoribosyltransferase: CDG81_16695.
  Cob(I)alamin => Cobamide coenzyme. ATP + Cob(I)alamin <=> Triphosphate + Cobamide coenzyme (R01492, EC 2.5.1.17). Catalysed by cob(I)alamin adenosyltransferase: cobO.
  3-(4-Hydroxyphenyl)pyruvate => Homogentisate. 3-(4-Hydroxyphenyl)pyruvate + Oxygen <=> Homogentisate + CO2 (R02521, EC 1.13.11.27). Catalysed by 4-hydroxyphenylpyruvate dioxygenase: hppD (CDG81_18480).
  Reduced FMN => Dimethylbenzimidazole. Reduced FMN + Oxygen <=> Dimethylbenzimidazole + D-Erythrose 4-phosphate + H2O (R09083, EC 1.13.11.79). Catalysed by 5,6-dimethylbenzimidazole synthase: bluB (CDG81_03400).
  Octanoic acid => [Lipoyl-carrier protein E2]-N6-octanoyl-L-lysine. ATP + Octanoic acid + Lipoyl-carrier protein E2 <=> [Lipoyl-carrier protein E2]-N6-octanoyl-L-lysine + AMP + Diphosphate (R12429, EC 6.3.1.20). Catalysed by lipoate---protein ligase: CDG81_10850.

[Other genes on the map]
  folK (CDG81_01575): 2-amino-4-hydroxy-6-hydroxymethyldihydropteridine diphosphokinase [K00950; EC 2.7.6.3]

[Modules complete in this genome]
  Riboflavin biosynthesis, plants and bacteria, GTP => riboflavin/FMN/FAD (M00125)
  Adenine ribonucleotide biosynthesis, IMP => ADP,ATP (M00049)
  Coenzyme A biosynthesis, pantothenate => CoA (M00120)
  Cobalamin biosynthesis, cobyrinate a,c-diamide => cobalamin (M00122)
  Lipoic acid biosynthesis, plants and bacteria, octanoyl-ACP => dihydrolipoyl-E2/H (M00881)
